One subsystem of bin_101 (msysbio/microbetag), a genome-scale metabolic model of an organism or community that the file does not name: 7 reactions and 4 genes.
The model file names no subsystems; reactions are grouped by the subsystem or pathway that their identifiers have in BiGG, VMH, KEGG or MetaCyc, so a group may be only a fragment of its pathway.

reaction | equation | compartment | EC | gene rule | PMID
BKDC | S-(2-Methylpropanoyl)-dihydrolipoamide + Coenzyme A + H+ ⇌ Dihydrolipoamide + Isobutyryl-CoA | cytosol | - | c_000000005343_40 | -
Glycerophosphodiester phosphodiesterase (Glycerophosphocholine) | Sn-Glycero-3-phosphocholine + H2O → Choline + Glycerol 3-phosphate + H+ | extracellular space | - | c_000000003123_42 | -
Glycerophosphodiester phosphodiesterase (Glycerophosphoethanolamine) | Glycerophosphoglycerol + H2O → Glycerol 3-phosphate + Glycerol + H+ | extracellular space | - | c_000000003123_42 | -
Glycerophosphodiester phosphodiesterase (Glycerophosphoserine) | Glycerophosphoserine + H2O → Glycerol 3-phosphate + H+ + L-Serine | extracellular space | - | c_000000003123_42 | -
Glycerophosphodiester phosphodiesterase (Glycerophosphoglycerol) | Glycerophosphoglycerol [extracellular space] + H2O [cytosol] → Glycerol 3-phosphate [cytosol] + Glycerol [cytosol] + H+ [cytosol] | several | - | c_000000003123_42 | -
Glycerol kinase (reversible) | ATP + Glycerol → ADP + Glycerol 3-phosphate + H+ | cytosol | - | c_000000143260_4 | -
NAD diphosphatase, peroxisomal | H2O + Nicotinamide adenine dinucleotide ⇌ AMP + NMN + 2 H+ | cytosol | - | c_000000006513_2 | -

Genes: c_000000005343_40, c_000000143260_4, c_000000003123_42, c_000000006513_2

Subsystem: Lipid Metabolism